Cardiolipin Biosynthesis CL(i-14:0/i-13:0/i-15:0/i-18:0) (SMP0062143, PW063095)

Organism: Homo sapiens
Category: Disease

Summary:
Cardiolipin (CL) is an important component of the inner mitochondrial membrane where it constitutes about 20% of the total lipid composition. It is essential for the optimal function of numerous enzymes that are involved in mitochondrial energy metabolism. (Wikipedia) Cardiolipin biosynthesis occurs mainly in the mitochondria, but there also exists an alternative synthesis route for CDP-diacylglycerol that takes place in the endoplasmic reticulum. This second route may supplement this pathway. All membrane-localized enzymes are coloured dark green in the image. First, dihydroxyacetone phosphate (or glycerone phosphate) from glycolysis is used by the cytosolic enzyme glycerol-3-phosphate dehydrogenase [NAD(+)] to synthesize sn-glycerol 3-phosphate. Second, the mitochondrial outer membrane enzyme glycerol-3-phosphate acyltransferase esterifies an acyl-group to the sn-1 position of sn-glycerol 3-phosphate to form 1-acyl-sn-glycerol 3-phosphate (lysophosphatidic acid or LPA). Third, the enzyme 1-acyl-sn-glycerol-3-phosphate acyltransferase converts LPA into phosphatidic acid (PA or 1,2-diacyl-sn-glycerol 3-phosphate) by esterifying an acyl-group to the sn-2 position of the glycerol backbone. PA is then transferred to the inner mitochondrial membrane to continue cardiolipin synthesis. Fourth, magnesium-dependent phosphatidate cytidylyltransferase catalyzes the conversion of PA into CDP-diacylglycerol. Fifth, CDP-diacylglycerol--glycerol-3-phosphate 3-phosphatidyltransferase synthesizes phosphatidylglycerophosphate (PGP). Sixth, phosphatidylglycerophosphatase and protein-tyrosine phosphatase dephosphorylates PGP to form phosphatidylglycerol (PG). Last, cardiolipin synthase catalyzes the synthesis of cardiolipin by transferring a phosphatidyl group from a second CDP-diacylglycerol to PG. It requires a divalent metal cation cofactor. Newly synthesized cardiolipins undergo remodeling, a process carried out by the enzyme tafazzin. A mutated tafazzin gene disrupts this post-synthetic remodeling and causes Barth syndrome (BTHS), an X-linked human disease (PMID: 16973164). BTHS patients seem to lack acyl specificity and consequently, many potential cardiolipin species can exist (PMID: 16226238).

Proteins:
Phosphatidate cytidylyltransferase 2 (CDS2, O95674); Cardiolipin synthase (CRLS1, Q9UJA2); CDP-diacylglycerol--glycerol-3-phosphate 3-phosphatidyltransferase, mitochondrial (PGS1, Q32NB8); Glycerol-3-phosphate acyltransferase 1, mitochondrial (GPAM, Q9HCL2); Glycerol-3-phosphate dehydrogenase [NAD(+)], cytoplasmic (GPD1, P21695); Phosphatidylglycerophosphatase and protein-tyrosine phosphatase 1 (PTPMT1, Q8WUK0); 1-acyl-sn-glycerol-3-phosphate acyltransferase epsilon (AGPAT5, Q9NUQ2)

Metabolites:
CDP-DG(i-14:0/i-13:0); CDP-DG(i-15:0/i-18:0); CL(i-14:0/i-13:0/i-15:0/i-18:0); Coenzyme A; Cytidine monophosphate; Cytidine triphosphate; Dihydroxyacetone phosphate; Glycerol 3-phosphate; Hydrogen Ion; Isotetradecanoyl-CoA; Isotridecanoyl-CoA; LPA(i-14:0/0:0); NAD; NADH; PA(i-14:0/i-13:0); PG(i-14:0/i-13:0); PGP(i-14:0/i-13:0); Phosphate; Pyrophosphate; Water

Reactions:
1. NADH + Dihydroxyacetone phosphate + Hydrogen Ion => NAD + Glycerol 3-phosphate; catalysed by Glycerol-3-phosphate dehydrogenase [NAD(+)], cytoplasmic (GPD1)
2. Isotetradecanoyl-CoA + Glycerol 3-phosphate => Coenzyme A + LPA(i-14:0/0:0); catalysed by Glycerol-3-phosphate acyltransferase 1, mitochondrial (GPAM)
3. LPA(i-14:0/0:0) + Isotridecanoyl-CoA => PA(i-14:0/i-13:0) + Coenzyme A; catalysed by 1-acyl-sn-glycerol-3-phosphate acyltransferase epsilon (AGPAT5)
4. PA(i-14:0/i-13:0) + Cytidine triphosphate => CDP-DG(i-14:0/i-13:0) + Pyrophosphate; catalysed by Phosphatidate cytidylyltransferase 2 (CDS2); EC 2.7.7.41
5. CDP-DG(i-14:0/i-13:0) + Glycerol 3-phosphate => Cytidine monophosphate + PGP(i-14:0/i-13:0); catalysed by CDP-diacylglycerol--glycerol-3-phosphate 3-phosphatidyltransferase, mitochondrial (PGS1); EC 2.7.8.5
6. Water + PGP(i-14:0/i-13:0) => PG(i-14:0/i-13:0) + Phosphate; catalysed by Phosphatidylglycerophosphatase and protein-tyrosine phosphatase 1 (PTPMT1)
7. CDP-DG(i-15:0/i-18:0) + PG(i-14:0/i-13:0) => Cytidine monophosphate + CL(i-14:0/i-13:0/i-15:0/i-18:0); catalysed by Cardiolipin synthase (CRLS1)

Linked pathways:
Glycolysis via Dihydroxyacetone phosphate

References:
PMID 16678169, PMID 21173190, PMID 22409430, PMID 18238778, PMID 16460752, PMID 24549054, PMID 7772607, PMID 14702039, PMID 17974005